2-Oxocarboxylic acid metabolism - Saccharolobus islandicus REY15A
KEGG pathway sir01210
Organism: Saccharolobus islandicus REY15A (Prokaryotes > Archaea > Thermoproteota > Saccharolobus)
The steps and any description are KEGG's general ones. This genome's genes are matched to them by orthology.
Class: Pathway map

2-Oxocarboxylic acids, also called 2-oxo acids and alpha-keto acids, are the most elementary set of metabolites that includes pyruvate (2-oxopropanoate), 2-oxobutanoate, oxaloacetate (2-oxosuccinate) and 2-oxoglutarate. This diagram illustrates the architecture of chain extension and modification reaction modules for 2-oxocarboxylic acids. The chain extension module RM001 is a tricarboxylic pathway where acetyl-CoA derived carbon is used to extend the chain length by one. The chain modification modules RM002 (including RM032) and RM033, together with a reductive amination step (RC00006 or RC00036), generate basic and branched-chain amino acids, respectively. The modification module RM030 is used in the biosynthesis of glucosinolates, a class of plant secondary metabolites, for conversion to oxime followed by addition of thio-glucose moiety. Furthermore, the chain extension from 2-oxoadipate to 2-oxosuberate is followed by coenzyme B biosynthesis in methonogenic archaea.

Citrate cycle, first carbon oxidation, oxaloacetate => 2-oxoglutarate (module M00010, complete in this genome)
1. Oxaloacetate + Acetyl-CoA => Citrate. Citrate + CoA <=> Acetyl-CoA + H2O + Oxaloacetate (R00351, EC 2.3.3.1). Catalysed by citrate synthase: SiRe_2618.
2. Citrate => Isocitrate. Citrate <=> cis-Aconitate + H2O (R01325, EC 4.2.1.3). Catalysed by aconitate hydratase: SiRe_1005. Then: Isocitrate <=> cis-Aconitate + H2O (R01900, EC 4.2.1.3). Catalysed by aconitate hydratase: SiRe_1005. Alternatively: Citrate <=> Isocitrate (R01324, EC 4.2.1.3). Catalysed by aconitate hydratase: SiRe_1005.
3. Isocitrate => 2-Oxoglutarate. Isocitrate + NADP+ <=> Oxalosuccinate + NADPH + H+ (R01899, EC 1.1.1.42). Catalysed by isocitrate dehydrogenase: SiRe_2695. Then: Oxalosuccinate <=> 2-Oxoglutarate + CO2 (R00268, EC 1.1.1.42). Catalysed by isocitrate dehydrogenase: SiRe_2695. Alternatively: Isocitrate + NADP+ <=> 2-Oxoglutarate + CO2 + NADPH + H+ (R00267, EC 1.1.1.42). Catalysed by isocitrate dehydrogenase: SiRe_2695.

Lysine biosynthesis, mediated by LysW, 2-aminoadipate => lysine (module M00031, complete in this genome)
1. L-2-Aminoadipate => LysW-gamma-L-alpha-aminoadipate. L-2-Aminoadipate + alpha-Aminoadipate carrier protein LysW + ATP <=> LysW-gamma-L-alpha-aminoadipate + ADP + Orthophosphate (R09775, EC 6.3.2.43). Catalysed by [lysine-biosynthesis-protein LysW]---L-2-aminoadipate ligase: SiRe_1851.
2. LysW-gamma-L-alpha-aminoadipate => LysW-gamma-L-alpha-aminoadipyl 6-phosphate. LysW-gamma-L-alpha-aminoadipate + ATP <=> LysW-gamma-L-alpha-aminoadipyl 6-phosphate + ADP (R09776, EC 2.7.2.17). Catalysed by [amino group carrier protein]-L-2-aminoadipate/L-glutamate 6-kinase: SiRe_1854.
3. LysW-gamma-L-alpha-aminoadipyl 6-phosphate => LysW-gamma-L-alpha-aminoadipate 6-semialdehyde. LysW-gamma-L-alpha-aminoadipyl 6-phosphate + NADPH + H+ <=> LysW-gamma-L-alpha-aminoadipate 6-semialdehyde + NADP+ + Orthophosphate (R09777, EC 1.2.1.103). Catalysed by [amino group carrier protein]-6-phospho-L-2-aminoadipate/5-phospho-L-glutamate reductase: SiRe_1855.
4. LysW-gamma-L-alpha-aminoadipate 6-semialdehyde => LysW-gamma-L-lysine. LysW-gamma-L-alpha-aminoadipate 6-semialdehyde + L-Glutamate <=> LysW-gamma-L-lysine + 2-Oxoglutarate (R09778, EC 2.6.1.118). Catalysed by [amino-group carrier protein]-gamma-(L-lysyl/L-ornithyl)-L-glutamate aminotransferase: SiRe_1850.
5. LysW-gamma-L-lysine => L-Lysine. LysW-gamma-L-lysine + H2O <=> L-Lysine + alpha-Aminoadipate carrier protein LysW (R09779, EC 3.5.1.130). Catalysed by [amino group carrier protein]-lysine/ornithine hydrolase: SiRe_1849.

Ornithine biosynthesis, mediated by LysW, glutamate => ornithine (module M00763, complete in this genome)
1. L-Glutamate => LysW-L-glutamate. L-Glutamate + alpha-Aminoadipate carrier protein LysW + ATP <=> LysW-L-glutamate + ADP + Orthophosphate (R10929, EC 6.3.2.60). Catalysed by glutamate---[amino group carrier protein] ligase: SiRe_1368.
2. LysW-L-glutamate => LysW-L-glutamyl 5-phosphate. LysW-L-glutamate + ATP <=> LysW-L-glutamyl 5-phosphate + ADP (R10930, EC 2.7.2.19). Catalysed by [amino group carrier protein]-L-2-aminoadipate/L-glutamate 6-kinase: SiRe_1854.
3. LysW-L-glutamyl 5-phosphate => LysW-L-glutamate 5-semialdehyde. LysW-L-glutamyl 5-phosphate + NADPH + H+ <=> LysW-L-glutamate 5-semialdehyde + NADP+ + Orthophosphate (R10931, EC 1.2.1.106). Catalysed by [amino group carrier protein]-6-phospho-L-2-aminoadipate/5-phospho-L-glutamate reductase: SiRe_1855.
4. LysW-L-glutamate 5-semialdehyde => LysW-L-ornithine. LysW-L-glutamate 5-semialdehyde + L-Glutamate <=> LysW-L-ornithine + 2-Oxoglutarate (R10932, EC 2.6.1.-). Catalysed by [amino-group carrier protein]-gamma-(L-lysyl/L-ornithyl)-L-glutamate aminotransferase: SiRe_1850.
5. LysW-L-ornithine => L-Ornithine. LysW-L-ornithine + H2O <=> L-Ornithine + alpha-Aminoadipate carrier protein LysW (R10933, EC 3.5.1.132). Catalysed by [amino group carrier protein]-lysine/ornithine hydrolase: SiRe_1849.

Leucine biosynthesis, 2-oxoisovalerate => 2-oxoisocaproate (module M00432, complete in this genome)
1. 3-Methyl-2-oxobutanoic acid + Acetyl-CoA => alpha-Isopropylmalate. alpha-Isopropylmalate + CoA <=> Acetyl-CoA + 3-Methyl-2-oxobutanoic acid + H2O (R01213, EC 2.3.3.13). Catalysed by 2-isopropylmalate synthase: SiRe_0199, SiRe_1108, SiRe_1872.
2. alpha-Isopropylmalate => (2R,3S)-3-Isopropylmalate. alpha-Isopropylmalate <=> 2-Isopropylmaleate + H2O (R03968, EC 4.2.1.33). Catalysed by 3-isopropylmalate/(R)-2-methylmalate dehydratase large subunit: SiRe_0260; 3-isopropylmalate/(R)-2-methylmalate dehydratase small subunit: SiRe_0259. Then: (2R,3S)-3-Isopropylmalate <=> 2-Isopropylmaleate + H2O (R04001, EC 4.2.1.33). Catalysed by 3-isopropylmalate/(R)-2-methylmalate dehydratase large subunit: SiRe_0260; 3-isopropylmalate/(R)-2-methylmalate dehydratase small subunit: SiRe_0259.
3. (2R,3S)-3-Isopropylmalate => 4-Methyl-2-oxopentanoate. (2R,3S)-3-Isopropylmalate + NAD+ <=> (2S)-2-Isopropyl-3-oxosuccinate + NADH + H+ (R04426, EC 1.1.1.85). Catalysed by 3-isopropylmalate dehydrogenase: SiRe_1285. Then: 4-Methyl-2-oxopentanoate + CO2 <=> (2S)-2-Isopropyl-3-oxosuccinate (R01652). Non-enzymatic.

Valine/isoleucine biosynthesis, pyruvate => valine / 2-oxobutanoate => isoleucine (module M00019, partly present)
1. Pyruvate => (S)-2-Acetolactate. (S)-2-Acetolactate + CO2 <=> 2 Pyruvate (R00226, EC 2.2.1.6). Catalysed by acetolactate synthase I/II/III large subunit: SiRe_0391, SiRe_1428, SiRe_2028.
2. (S)-2-Acetolactate <=> 3-Hydroxy-3-methyl-2-oxobutanoic acid (R05071, EC 1.1.1.86). Catalysed by ketol-acid reductoisomerase: SiRe_0753, SiRe_1430.
3. 3-Hydroxy-3-methyl-2-oxobutanoic acid => (R)-2,3-Dihydroxy-3-methylbutanoate. (R)-2,3-Dihydroxy-3-methylbutanoate + NADP+ <=> 3-Hydroxy-3-methyl-2-oxobutanoic acid + NADPH + H+ (R04440, EC 1.1.1.86). Catalysed by ketol-acid reductoisomerase: SiRe_0753, SiRe_1430.
Alternative to steps 2-3: (S)-2-Acetolactate => (R)-2,3-Dihydroxy-3-methylbutanoate. (R)-2,3-Dihydroxy-3-methylbutanoate + NADP+ <=> (S)-2-Acetolactate + NADPH + H+ (R04439, EC 1.1.1.86). Catalysed by ketol-acid reductoisomerase: SiRe_0753, SiRe_1430.
4. (R)-2,3-Dihydroxy-3-methylbutanoate => 3-Methyl-2-oxobutanoic acid. (R)-2,3-Dihydroxy-3-methylbutanoate <=> 3-Methyl-2-oxobutanoic acid + H2O (R04441, EC 4.2.1.9). Catalysed by dihydroxy-acid dehydratase: SiRe_2141.
5. 3-Methyl-2-oxobutanoic acid <=> L-Valine. Reaction R01214. No gene is listed for this step.
6. New starting compound: 2-Oxobutanoate => (S)-2-Aceto-2-hydroxybutanoate. Pyruvate + 2-Oxobutanoate <=> (S)-2-Aceto-2-hydroxybutanoate + CO2 (R08648, EC 2.2.1.6). Catalysed by acetolactate synthase I/II/III large subunit: SiRe_0391, SiRe_1428, SiRe_2028.
7. (S)-2-Aceto-2-hydroxybutanoate <=> (R)-3-Hydroxy-3-methyl-2-oxopentanoate (R05069, EC 1.1.1.86). Catalysed by ketol-acid reductoisomerase: SiRe_0753, SiRe_1430.
8. (R)-3-Hydroxy-3-methyl-2-oxopentanoate => (R)-2,3-Dihydroxy-3-methylpentanoate. (R)-2,3-Dihydroxy-3-methylpentanoate + NADP+ <=> (R)-3-Hydroxy-3-methyl-2-oxopentanoate + NADPH + H+ (R05068, EC 1.1.1.86). Catalysed by ketol-acid reductoisomerase: SiRe_0753, SiRe_1430.
9. (R)-2,3-Dihydroxy-3-methylpentanoate => (S)-3-Methyl-2-oxopentanoic acid. (R)-2,3-Dihydroxy-3-methylpentanoate <=> (S)-3-Methyl-2-oxopentanoic acid + H2O (R05070, EC 4.2.1.9). Catalysed by dihydroxy-acid dehydratase: SiRe_2141.
10. (S)-3-Methyl-2-oxopentanoic acid <=> L-Isoleucine. Reaction R02199. No gene is listed for this step.

Isoleucine biosynthesis, pyruvate => 2-oxobutanoate (module M00535, partly present)
1. Pyruvate => (R)-2-Methylmalate. Reaction R07399. No gene is listed for this step.
2. (R)-2-Methylmalate => 2-Methylmaleate. (R)-2-Methylmalate <=> 2-Methylmaleate + H2O (R03896, EC 4.2.1.35). Catalysed by 3-isopropylmalate/(R)-2-methylmalate dehydratase large subunit: SiRe_0260; 3-isopropylmalate/(R)-2-methylmalate dehydratase small subunit: SiRe_0259.
3. 2-Methylmaleate => D-erythro-3-Methylmalate. 2-Methylmaleate + H2O <=> D-erythro-3-Methylmalate (R03898, EC 4.2.1.35). Catalysed by 3-isopropylmalate/(R)-2-methylmalate dehydratase large subunit: SiRe_0260; 3-isopropylmalate/(R)-2-methylmalate dehydratase small subunit: SiRe_0259.
4. D-erythro-3-Methylmalate => 2-Oxobutanoate. 2-Oxobutanoate + CO2 + NADH + H+ <=> D-erythro-3-Methylmalate + NAD+ (R00994, EC 1.1.1.85). Catalysed by 3-isopropylmalate dehydrogenase: SiRe_1285.

Further reactions
L-Aspartate => 4-Phospho-L-aspartate. ATP + L-Aspartate <=> ADP + 4-Phospho-L-aspartate (R00480, EC 2.7.2.4). Catalysed by aspartate kinase: SiRe_1204.
4-Phospho-L-aspartate => L-Aspartate 4-semialdehyde. L-Aspartate 4-semialdehyde + Orthophosphate + NADP+ <=> 4-Phospho-L-aspartate + NADPH + H+ (R02291, EC 1.2.1.11). Catalysed by aspartate-semialdehyde dehydrogenase: SiRe_1205.
Links 2-Oxoglutarate + L-Phenylalanine and L-Glutamate + Phenylpyruvate. L-Phenylalanine + 2-Oxoglutarate <=> Phenylpyruvate + L-Glutamate (R00694, EC 2.6.1.1). Catalysed by aspartate aminotransferase: SiRe_1188.
Links 2-Oxoglutarate + L-Tyrosine and L-Glutamate + 3-(4-Hydroxyphenyl)pyruvate. L-Tyrosine + 2-Oxoglutarate <=> 3-(4-Hydroxyphenyl)pyruvate + L-Glutamate (R00734, EC 2.6.1.1). Catalysed by aspartate aminotransferase: SiRe_1188.
2-Oxoglutarate => Succinyl-CoA. 2 Reduced ferredoxin + Succinyl-CoA + CO2 + 2 H+ <=> 2 Oxidized ferredoxin + 2-Oxoglutarate + CoA (R01197, EC 1.2.7.11, 1.2.7.3). Catalysed by 2-oxoglutarate/2-oxoacid ferredoxin oxidoreductase subunit alpha: SiRe_2456; 2-oxoglutarate/2-oxoacid ferredoxin oxidoreductase subunit beta: SiRe_2457.
2-Oxoglutarate => Succinyl-CoA. 2-Oxoglutarate + CoA + NAD+ <=> Succinyl-CoA + CO2 + NADH + H+ (R08549, EC 1.2.1.105). Catalysed by dihydrolipoyl dehydrogenase: SiRe_0979, SiRe_2640.
2-Oxoadipate => Glutaryl-CoA. 2-Oxoadipate + CoA + NAD+ <=> Glutaryl-CoA + CO2 + NADH + H+ (R01933, EC 1.2.1.-). Catalysed by dihydrolipoyl dehydrogenase: SiRe_0979, SiRe_2640.
2-Oxoadipate <=> L-2-Aminoadipate. L-2-Aminoadipate + 2-Oxoglutarate <=> 2-Oxoadipate + L-Glutamate (R01939, EC 2.6.1.39). Catalysed by 2-aminoadipate transaminase: SiRe_1893.
Pyruvate => Acetyl-CoA. Pyruvate + CoA + NAD+ <=> Acetyl-CoA + CO2 + NADH + H+ (R00209, EC 1.2.1.104). Catalysed by dihydrolipoyl dehydrogenase: SiRe_0979, SiRe_2640.
Pyruvate => Acetyl-CoA. 2 Reduced ferredoxin + Acetyl-CoA + CO2 + 2 H+ <=> 2 Oxidized ferredoxin + Pyruvate + CoA (R01196, EC 1.2.7.1, 1.2.7.11). Catalysed by pyruvate ferredoxin oxidoreductase alpha subunit: SiRe_0339, SiRe_2380; pyruvate ferredoxin oxidoreductase beta subunit: SiRe_0338, SiRe_0363, SiRe_2379; pyruvate ferredoxin oxidoreductase delta subunit: SiRe_0340, SiRe_0365, SiRe_2381; pyruvate ferredoxin oxidoreductase gamma subunit: SiRe_0366, SiRe_2382; 2-oxoglutarate/2-oxoacid ferredoxin oxidoreductase subunit alpha: SiRe_2456; 2-oxoglutarate/2-oxoacid ferredoxin oxidoreductase subunit beta: SiRe_2457.
3-Methyl-2-oxobutanoic acid => 2-Methylpropanoyl-CoA. 3-Methyl-2-oxobutanoic acid + CoA + NAD+ <=> 2-Methylpropanoyl-CoA + CO2 + NADH + H+ (R01210, EC 1.2.1.25). Catalysed by dihydrolipoyl dehydrogenase: SiRe_0979, SiRe_2640.
3-Methyl-2-oxobutanoic acid => 2-Methylpropanoyl-CoA. 3-Methyl-2-oxobutanoic acid + CoA + 2 Oxidized ferredoxin <=> 2-Methylpropanoyl-CoA + CO2 + 2 Reduced ferredoxin + H+ (R07160, EC 1.2.7.7). Catalysed by 2-oxoisovalerate ferredoxin oxidoreductase alpha subunit: SiRe_0364.
2-Oxobutanoate => Propanoyl-CoA. 2 Oxidized ferredoxin + 2-Oxobutanoate + CoA <=> 2 Reduced ferredoxin + Propanoyl-CoA + CO2 + 2 H+ (R01199, EC 1.2.7.1). Catalysed by pyruvate ferredoxin oxidoreductase alpha subunit: SiRe_0339, SiRe_2380; pyruvate ferredoxin oxidoreductase beta subunit: SiRe_0338, SiRe_0363, SiRe_2379; pyruvate ferredoxin oxidoreductase delta subunit: SiRe_0340, SiRe_0365, SiRe_2381; pyruvate ferredoxin oxidoreductase gamma subunit: SiRe_0366, SiRe_2382.
(S)-3-Methyl-2-oxopentanoic acid => (S)-2-Methylbutanoyl-CoA. (S)-3-Methyl-2-oxopentanoic acid + CoA + NAD+ <=> (S)-2-Methylbutanoyl-CoA + CO2 + NADH + H+ (R03171, EC 1.2.1.25). Catalysed by dihydrolipoyl dehydrogenase: SiRe_0979, SiRe_2640.
(S)-3-Methyl-2-oxopentanoic acid => (S)-2-Methylbutanoyl-CoA. (S)-3-Methyl-2-oxopentanoic acid + CoA + 2 Oxidized ferredoxin <=> (S)-2-Methylbutanoyl-CoA + CO2 + 2 Reduced ferredoxin + H+ (R08567, EC 1.2.7.7). Catalysed by 2-oxoisovalerate ferredoxin oxidoreductase alpha subunit: SiRe_0364.
Oxaloacetate <=> L-Aspartate. L-Aspartate + 2-Oxoglutarate <=> Oxaloacetate + L-Glutamate (R00355, EC 2.6.1.1). Catalysed by aspartate aminotransferase: SiRe_1188.
alpha-Isopropylmalate => (2R,3S)-3-Isopropylmalate. (2R,3S)-3-Isopropylmalate <=> alpha-Isopropylmalate (R10170, EC 4.2.1.33). Catalysed by 3-isopropylmalate/(R)-2-methylmalate dehydratase large subunit: SiRe_0260; 3-isopropylmalate/(R)-2-methylmalate dehydratase small subunit: SiRe_0259.
(2R,3S)-3-Isopropylmalate => 4-Methyl-2-oxopentanoate. (2R,3S)-3-Isopropylmalate + NAD+ <=> 4-Methyl-2-oxopentanoate + CO2 + NADH + H+ (R10052, EC 1.1.1.85). Catalysed by 3-isopropylmalate dehydrogenase: SiRe_1285.
4-Methyl-2-oxopentanoate => 3-Methylbutanoyl-CoA. 4-Methyl-2-oxopentanoate + CoA + NAD+ <=> 3-Methylbutanoyl-CoA + CO2 + NADH + H+ (R01651, EC 1.2.1.25). Catalysed by dihydrolipoyl dehydrogenase: SiRe_0979, SiRe_2640.
4-Methyl-2-oxopentanoate => 3-Methylbutanoyl-CoA. 4-Methyl-2-oxopentanoate + CoA + 2 Oxidized ferredoxin <=> 3-Methylbutanoyl-CoA + CO2 + 2 Reduced ferredoxin + H+ (R08566, EC 1.2.7.7). Catalysed by 2-oxoisovalerate ferredoxin oxidoreductase alpha subunit: SiRe_0364.
L-Alanine <=> Pyruvate. L-Alanine + Glyoxylate <=> Pyruvate + Glycine (R00369, EC 2.6.1.-). Catalysed by 2-aminoadipate transaminase: SiRe_1893.
2-(2'-Methylthio)ethylmalic acid <=> 3-(2'-Methylthio)ethylmalic acid (R08620, EC 4.2.1.170). Catalysed by 3-isopropylmalate/(R)-2-methylmalate dehydratase large subunit: SiRe_0260.
2-(3'-Methylthio)propylmalic acid <=> 3-(3'-Methylthio)propylmalic acid (R08624, EC 4.2.1.170). Catalysed by 3-isopropylmalate/(R)-2-methylmalate dehydratase large subunit: SiRe_0260.
2-(4'-Methylthio)butylmalic acid <=> 3-(4'-Methylthio)butylmalic acid (R08628, EC 4.2.1.170). Catalysed by 3-isopropylmalate/(R)-2-methylmalate dehydratase large subunit: SiRe_0260.
2-(5'-Methylthio)pentylmalic acid <=> 3-(5'-Methylthio)pentylmalic acid (R08634, EC 4.2.1.170). Catalysed by 3-isopropylmalate/(R)-2-methylmalate dehydratase large subunit: SiRe_0260.
2-(6'-Methylthio)hexylmalic acid <=> 3-(6'-Methylthio)hexylmalic acid (R08641, EC 4.2.1.170). Catalysed by 3-isopropylmalate/(R)-2-methylmalate dehydratase large subunit: SiRe_0260.
2-(7'-Methylthio)heptylmalic acid <=> 3-(7'-Methylthio)heptylmalic acid (R08645, EC 4.2.1.170). Catalysed by 3-isopropylmalate/(R)-2-methylmalate dehydratase large subunit: SiRe_0260.

Modules complete in this genome
Lysine biosynthesis, mediated by LysW, 2-aminoadipate => lysine (M00031)
Citrate cycle, first carbon oxidation, oxaloacetate => 2-oxoglutarate (M00010)
Citrate cycle, second carbon oxidation, 2-oxoglutarate => oxaloacetate (M00011)
Ornithine biosynthesis, mediated by LysW, glutamate => ornithine (M00763)
Leucine biosynthesis, 2-oxoisovalerate => 2-oxoisocaproate (M00432)
Pyruvate oxidation, pyruvate => acetyl-CoA (M00307)

Related pathways
Citrate cycle (TCA cycle); Arginine biosynthesis; Alanine, aspartate and glutamate metabolism; Glycine, serine and threonine metabolism; Cysteine and methionine metabolism; Valine, leucine and isoleucine biosynthesis; Lysine biosynthesis; Lysine degradation; Pyruvate metabolism; Propanoate metabolism; Methane metabolism
